Methionine and cysteine metabolism in Alcaligenes faecalis subsp. faecalis NBRC 13111
Subsystem of AGORA 1.03 Alcaligenes faecalis subsp. faecalis NBRC 13111, a genome-scale metabolic model of Alcaligenes faecalis subsp. faecalis NBRC 13111. It holds 24 reactions and 31 genes.

- 5 Methyltetrahydropteroyltri L glutamate + S-Adenosyl-L-homocysteine + H+ ⇌ S-Adenosyl-L-methionine + Tetrahydropteroyltri L glutamate in the cytosol. Methyltransferase, encoded by g.239717.CDS.617 or g.239717.CDS.437 or g.239717.CDS.981.
- S-Adenosyl-L-homocysteine + H2O ⇌ Adenosine + L-homocysteine in the cytosol. Adenosylhomocysteinase, encoded by g.239717.CDS.3097 or (g.239717.CDS.1491 or g.239717.CDS.590 or g.239717.CDS.3496).
- O-Acetyl-L-homoserine + Reduced thioredoxin + thiosulfate(2-) ⇌ acetate + H+ + L-homocysteine + Sulfite + Oxidized thioredoxin in the cytosol. O-Acetyl-L-homoserine acetate-lyase, encoded by g.239717.CDS.941 or g.239717.CDS.3669.
- L-homocysteine + L-serine → L-cystathionine + H2O in the cytosol. Cystathionine Beta-Synthase (EC 4.2.1.22), no gene assigned.
- L-cystathionine + H2O → 2-Oxobutanoate + L-cysteine + Ammonium in the cytosol. Cystathionine G-Lyase (EC 4.4.1.1), no gene assigned.
- H2O + O-Succinyl-L-homoserine ⇌ 2-Oxobutanoate + H+ + Ammonium + Succinate in the cytosol. O-succinylhomoserine lyase (elimination), reversible (EC 2.5.1.48, 4.2.99.9, 4.3.1), no gene assigned.
- L-cysteine + H2O → Hydrogen sulfide + Ammonium + pyruvate in the cytosol. Cysteine Desulfhydrase (EC 4.4.1.1, 4.4.1.28, 4.4.1.8), encoded by g.239717.CDS.3070 or g.239717.CDS.1597.
- O-Acetyl-L-homoserine + Hydrogen sulfide → acetate + H+ + L-homocysteine in the cytosol. O-acetylhomoserine (thiol)-lyase (EC 2.5.1.49), encoded by g.239717.CDS.3669 or g.239717.CDS.941.
- 5-Methyltetrahydrofolate + L-homocysteine → H+ + L-methionine + 5,6,7,8-Tetrahydrofolate in the cytosol. Methionine Synthase (EC 2.1.1.13), encoded by g.239717.CDS.686 or g.239717.CDS.1607 or g.239717.CDS.910 or g.239717.CDS.2691 or g.239717.CDS.122 or g.239717.CDS.1105.
- ATP + H2O + L-methionine → S-Adenosyl-L-methionine + phosphate + Diphosphate in the cytosol. Methionine Adenosyltransferase (EC 2.5.1.6), encoded by g.239717.CDS.3532.
- 5 Methyltetrahydropteroyltri L glutamate + L-homocysteine → L-methionine + Tetrahydropteroyltri L glutamate in the cytosol. 5 methyltetrahydropteroyltriglutamate homocysteine S methyltransferase, encoded by g.239717.CDS.437 or g.239717.CDS.981 or g.239717.CDS.617.
- O-Acetyl-L-serine + Hydrogen sulfide → acetate + L-cysteine + H+ in the cytosol. cysteine synthase (EC 2.5.1.47, 2.5.1.65), encoded by g.239717.CDS.680.
- O-Acetyl-L-homoserine + L-cysteine → acetate + L-cystathionine + H+ in the cytosol. O-Acetyl-L-homoserine succinate-lyase (adding cysteine) (EC 2.5.1.48), no gene assigned.
- L-cystathionine + H2O → L-homocysteine + Ammonium + pyruvate in the cytosol. cystathionine b-lyase (EC 4.4.1.8), encoded by g.239717.CDS.1597 or g.239717.CDS.3070.
- Hydrogen sulfide + O-Succinyl-L-homoserine → H+ + L-homocysteine + Succinate in the cytosol. O-succinylhomoserine lyase (H2S), irreversible (EC 2.5.1.-, 2.5.1.48), encoded by g.239717.CDS.3669 or g.239717.CDS.941.
- 3 H2O + Hydrogen sulfide + 3 NADP+ ⇌ 5 H+ + 3 NADPH + Sulfite in the cytosol. sulfite reductase (NADPH2) (EC 1.8.1.2), encoded by g.239717.CDS.3247 and g.239717.CDS.3184.
- S-Adenosyl-L-homocysteine + H2O ⇌ Adenine + S-Ribosyl-L-homocysteine in the cytosol. S-adenosylhomocysteine nucleosidase reversible (EC 3.2.2.9), encoded by g.239717.CDS.2365 and g.239717.CDS.2365.
- S-Ribosyl-L-homocysteine → 4,5-dihydroxy-2,3-pentanedione + L-homocysteine in the cytosol. S-ribosylhomocysteine cleavage enzyme (EC 4.4.1.21), no gene assigned.
- Acetyl-CoA + L-homoserine ⇌ O-Acetyl-L-homoserine + CoA in the cytosol. homoserine O-trans-acetylase (EC 2.3.1.31), encoded by g.239717.CDS.3071 or g.239717.CDS.2792.
- 3-Mercaptolactate + NAD+ ⇌ H+ + 3-mercaptopyruvate + NADH in the cytosol. 3-Mercaptolactate:NAD+ Oxidoreductase, encoded by g.239717.CDS.1861 or g.239717.CDS.1438 or g.239717.CDS.1151 or g.239717.CDS.2935.
- hydrogen cyanide + 3-mercaptopyruvate → H+ + pyruvate + thiocyanate in the cytosol. 3-Mercaptopyruvate Sulfurtransferase (EC 2.8.1.2), encoded by g.239717.CDS.1508.
- Phosphoadenosine phosphosulfate + Reduced thioredoxin → 2 H+ + adenosine 3,5-bismonophosphate(4-) + Sulfite + Oxidized thioredoxin in the cytosol. RE3009C, encoded by g.239717.CDS.3677 and g.239717.CDS.3677.
- Acetyl-CoA + L-serine → O-Acetyl-L-serine + CoA in the cytosol. Serine acetyltransferase (EC 2.3.1.30), encoded by g.239717.CDS.1200.
- 2 Ferrocytochrome C + 2 H+ + sulfate → 2 Ferricytochrome c + H2O + Sulfite in the cytosol. Sulfate reductase, no gene assigned.

Genes: g.239717.CDS.617, g.239717.CDS.437, g.239717.CDS.981, g.239717.CDS.3097, g.239717.CDS.1491, g.239717.CDS.590, g.239717.CDS.3496, g.239717.CDS.2365, g.239717.CDS.3669, g.239717.CDS.941, g.239717.CDS.3070, g.239717.CDS.1597, g.239717.CDS.680, g.239717.CDS.3071, g.239717.CDS.2792, g.239717.CDS.1861, g.239717.CDS.1438, g.239717.CDS.1151, g.239717.CDS.2935, g.239717.CDS.1508, g.239717.CDS.3532, g.239717.CDS.686, g.239717.CDS.1607, g.239717.CDS.910, g.239717.CDS.2691, g.239717.CDS.122, g.239717.CDS.1105, g.239717.CDS.3677, g.239717.CDS.1200, g.239717.CDS.3247, g.239717.CDS.3184